Pyruvate metabolism in Clostridiales bacterium 1_7_47FAA
Subsystem of 457421.0 (lanl/friendlyNets), a genome-scale metabolic model of Clostridiales bacterium 1_7_47FAA. It holds 8 reactions and 14 genes.
The model file names no subsystems; reactions are grouped by the subsystem or pathway that their identifiers have in BiGG, VMH, KEGG or MetaCyc, so a group may be only a fragment of its pathway.

reaction | equation | compartment | EC | gene rule | PMID
oxaloacetate carboxy-lyase (pyruvate-forming) | Oxaloacetate + H+ => CO2 + Pyruvate | cytosol | 1.1.1.38, 1.1.1.40, 4.1.1.112 | EEQ56311.1 or EEQ58477.1 or EEQ58476.1 | -
ATP:pyruvate,phosphate phosphotransferase | ATP + Phosphate + Pyruvate => PPi + AMP + Phosphoenolpyruvate + 2 H+ | cytosol | 2.7.9.1 | EEQ57746.1 | -
(R)-Lactaldehyde:NAD+ oxidoreductase | D-Lactaldehyde + NAD <=> NADH + H+ + 2-Oxopropanal | cytosol | 1.1.1.21, 1.1.1.78, 1.1.1.79 | EEQ57790.1 or EEQ57790.1 | -
(R)-S-Lactoylglutathione methylglyoxal-lyase (isomerizing) | (R)-S-Lactoylglutathione <=> GSH + 2-Oxopropanal | cytosol | 4.4.1.5 | EEQ56555.1 | -
(S)-lactaldehyde:NAD+ oxidoreductase | L-Lactaldehyde + H2O + NAD <=> NADH + 2 H+ + L-Lactate | cytosol | 1.2.1.-, 1.2.1.21, 1.2.1.22 | EEQ61015.1 or EEQ60447.1 or EEQ59939.1 | -
Acetyl phosphate phosphohydrolase | H2O + Acetylphosphate => Phosphate + Acetate + H+ | cytosol | 3.6.1.7 | EEQ56319.1 | -
(S)-Malate:NADP+ oxidoreductase(oxaloacetate-decarboxylating) | NADP + L-Malate => NADPH + CO2 + Pyruvate | cytosol | 1.1.1.40 | EEQ61562.1 | -
Acetyl-CoA:formate C-acetyltransferase | Acetyl-CoA + Formate => CoA + Pyruvate | cytosol | 2.3.1.54 | EEQ57665.1 or EEQ58883.1 or EEQ58884.1 | -

Genes: EEQ56311.1, EEQ58477.1, EEQ58476.1, EEQ57790.1, EEQ61015.1, EEQ60447.1, EEQ59939.1, EEQ57746.1, EEQ56319.1, EEQ61562.1, EEQ57665.1, EEQ58883.1, EEQ58884.1, EEQ56555.1